# Phenazine biosynthesis - Burkholderia thailandensis H0587
KEGG pathway btz00405
Organism: Burkholderia thailandensis H0587 (Prokaryotes > Bacteria > Betaproteobacteria > Burkholderia)
Projected from a reference pathway through KEGG orthologs, so not all of it need apply to this organism.
Class: Metabolism > Biosynthesis of other secondary metabolites

[Reactions]
- (2-Aminobenzoyl)acetyl-CoA => (2-Aminobenzoyl)acetate. (2-Aminobenzoyl)acetyl-CoA + H2O <=> (2-Aminobenzoyl)acetate + CoA (R11542, EC 3.1.2.32). Catalysed by 2-aminobenzoylacetyl-CoA thioesterase: BTL_4699.
- Chorismate => Anthranilate. Chorismate + L-Glutamine <=> Anthranilate + Pyruvate + L-Glutamate (R00986, EC 4.1.3.27). Catalysed by anthranilate synthase component I: trpE (BTL_758); anthranilate synthase component II: BTL_757.
